One subsystem of AGORA2 Pseudomonas stutzeri TS44, a genome-scale metabolic model of Pseudomonas stutzeri TS44, version 2.01: 5 reactions and 4 genes.
Reactions are grouped by the subsystem they have in other AGORA2 strains.

- ATP + H+ + Propionate => Propinol adenylate + Diphosphate in the cytoplasm. Propanoate:CoA ligase (AMP-forming) irreversible, encoded by YO5_RS14250.
- Propinol adenylate + CoA <=> AMP + H+ + Propanoyl-CoA in the cytoplasm. Propinol Adenylate:Coa Ligase (AMP-Forming) Ec:6.2.1.17 Ec:6.2.1.1, encoded by YO5_RS14250.
- ATP + D-glycerate => 3-Phospho-D-glycerate + ADP + H+ in the cytoplasm. ATP:(R)-Glycerate 3-Phosphotransferase Ec:2.7.1.31, encoded by YO5_RS15105.
- Isocitrate + NADP+ <=> oxalatosuccinate(3-) + H+ + NADPH in the cytoplasm. Isocitrate:NADP+ Oxidoreductase (Decarboxylating) Ec:1.1.1.42, encoded by YO5_RS17720 or YO5_RS17725.
- oxalatosuccinate(3-) + H+ => 2-Oxoglutarate + CO2 in the cytoplasm. Oxalosuccinate:NADP+ Oxidoreductase (Decarboxylating) Ec:1.1.1.42, encoded by YO5_RS17725 or YO5_RS17720.

Genes: YO5_RS17725, YO5_RS17720, YO5_RS14250, YO5_RS15105

Subsystem: Unassigned